Nitrogen metabolism in Chlamydomonas reinhardtii
Subsystem of iCre1355_hetero (FarukEfe/McMasterU-iGEM-2025-Modelling), a genome-scale metabolic model of Chlamydomonas reinhardtii. It holds 22 reactions and 32 genes.

reaction | equation | compartment | EC | gene rule | PMID
asparagine synthase (glutamine-hydrolysing) | ATP + L-Aspartate + L-Glutamine + H2O => AMP + Diphosphate + L-Asparagine + L-Glutamate + H+ | cytosol | - | Cre01.g004300.t1.2 or Cre07.g321050.t1.1 | -
asparaginase | L-Asparagine + H2O + H+ => L-Aspartate + Ammonium | glyoxysome | 3.5.1.1, 3.5.1.38, 3.5.5.4 | Cre13.g576150.t1.1 or Cre08.g385400.t1.2 or Cre08.g385400.t2.1 | -
glutamate---ammonia ligase, mitochondria | ATP + L-Glutamate + Ammonium => ADP + Phosphate + L-Glutamine + H+ | mitochondria | 6.3.1.2 | - | -
acetamidase | acetamide + H2O => Acetate + Ammonium + H+ | cytosol | - | Cre02.g103350.t1.1 or Cre11.g467630.t1.1 or Cre11.g467630.t2.1 or Cre11.g467630.t3.1 | -
carbamoyl-phosphate synthase (ammonia) | 2 ATP + Ammonium + CO2 + H2O => 2 ADP + Phosphate + Carbamoyl phosphate + 3 H+ | chloroplast | 6.3.4.16 | Cre08.g358580.t1.1 | -
formamidase | Formamide + H2O => Formate + Ammonium + H+ | cytosol | 3.5.1.49 | Cre16.g691750.t1.2 | -
glycine synthase | 5,10-Methylenetetrahydrofolate + Ammonium + CO2 + NADH => Glycine + 5,6,7,8-Tetrahydrofolate + NAD+ | mitochondria | - | Cre10.g459000.t1.1 and (Cre12.g552850.t1.1 or Cre03.g193750.t1.1) | -
nitrite reductase (NO-forming) | Nitrite + Ferrocytochrome c + 2 H+ => Nitric oxide + H2O + Ferricytochrome c | chloroplast | - | Cre08.g360550.t1.1 and (Cre16.g651050.t1.2 or Cre16.g670950.t1.2) | -
Ammonia:ferredoxin oxidoreductase | Nitrite + 6 Reduced ferredoxin => Ammonium + 2 H2O + 6 Oxidized ferredoxin + 4 H+ | chloroplast | 1.7.7.1 | Cre09.g410750.t1.2 and (Cre16.g658400.t1.2 or Cre17.g700950.t1.2 or Cre03.g183850.t1.2 or Cre06.g306350.t1.2 or Cre07.g334800.t1.2 or Cre07.g334800.t2.1) | -
nitric oxide, NADH2:oxygen oxidoreductase | 2 Nitric oxide + 2 O2 + NADH => 2 Nitrate + NAD+ + H+ | cytosol | 1.14.12.17 | Cre01.g000350.t1.1 | -
nitrate reductase (NADH) | Nitrate + NADH + H+ => Nitrite + NAD+ + H2O | cytosol | 1.7.1.1, 1.7.1.2 | Cre09.g410950.t1.2 | -
nitric oxide, NADPH2:oxygen oxidoreductase | 2 Nitric oxide + 2 O2 + NADPH => 2 Nitrate + NADP+ + H+ | cytosol | 1.14.12.17 | Cre01.g000350.t1.1 | -
urea carboxylase, mitochondria | ATP + Urea + Bicarbonate => ADP + Phosphate + Allophanate + 2 H+ | mitochondria | 6.3.4.6 | Cre08.g360050.t1.1 or Cre08.g360050.t2.1 | -
histidase | L-Histidine => Urocanate + Ammonium | cytosol | - | - | -
urocanase | Urocanate + H2O => 4-Imidazolone-5-propanoate + H+ | cytosol | 4.2.1.49 | - | -
4-oxoglutaramate generation (non-enzymatic) | 4-Imidazolone-5-propanoate + 2 NAD+ + 3 H2O + H+ => 4-oxoglutaramate + Formate + Ammonium + 2 NADH | cytosol | - | - | -
Hydrolysis (non-enzymatic) | 4-oxoglutaramate + H2O => 2-Oxoglutarate + Ammonium | cytosol | - | - | -
glutamate---ammonia ligase, chloroplast | ATP + L-Glutamate + Ammonium => ADP + Phosphate + L-Glutamine + H+ | chloroplast | 6.3.1.2 | Cre12.g530600.t1.1 or Cre12.g530650.t1.1 or Cre12.g530650.t2.1 | -
glutamate synthase (NADH) | L-Glutamine + 2-Oxoglutarate + NADH + H+ => 2 L-Glutamate + NAD+ | chloroplast | 1.4.1.14 | Cre13.g592200.t1.2 | -
glutamate dehydrogenase | L-Glutamate + NAD+ + H2O => 2-Oxoglutarate + Ammonium + NADH + H+ | chloroplast | 1.4.1.2, 1.4.1.3, 1.4.1.4 | - | -
glutamate synthase (NADPH) | L-Glutamine + 2-Oxoglutarate + NADPH + H+ => 2 L-Glutamate + NADP+ | chloroplast | 1.4.1.13 | Cre13.g592200.t1.2 | -
glutamate dehydrogenase [NAD(P)+] | L-Glutamate + NADP+ + H2O => 2-Oxoglutarate + Ammonium + NADPH + H+ | chloroplast | 1.4.1.13, 1.4.1.3, 1.4.1.4 | - | -

Genes: Cre01.g004300.t1.2, Cre07.g321050.t1.1, Cre13.g576150.t1.1, Cre08.g385400.t1.2, Cre08.g385400.t2.1, Cre12.g530600.t1.1, Cre12.g530650.t1.1, Cre12.g530650.t2.1, Cre13.g592200.t1.2, Cre02.g103350.t1.1, Cre11.g467630.t1.1, Cre11.g467630.t2.1, Cre11.g467630.t3.1, Cre08.g358580.t1.1, Cre16.g691750.t1.2, Cre10.g459000.t1.1, Cre12.g552850.t1.1, Cre03.g193750.t1.1, Cre09.g410950.t1.2, Cre08.g360550.t1.1, Cre16.g651050.t1.2, Cre16.g670950.t1.2, Cre09.g410750.t1.2, Cre16.g658400.t1.2, Cre17.g700950.t1.2, Cre03.g183850.t1.2, Cre06.g306350.t1.2, Cre07.g334800.t1.2, Cre07.g334800.t2.1, Cre01.g000350.t1.1, Cre08.g360050.t1.1, Cre08.g360050.t2.1